One subsystem of AGORA2 Shigella sonnei 53G, a genome-scale metabolic model of Shigella sonnei 53G, version 2.01: 21 reactions and 17 genes.

reaction | equation | compartment | EC | gene rule | PMID
Amylomaltase (maltotriose) | Maltose + maltotriose -> D-glucose + Maltotetraose | cytosol | 2.4.1.25 | Shigella_sonnei_53G__.RAST.CDS.4049 | -
Maltose phosphorylase | Maltose + hydrogenphosphate <-> beta D-Glucose 1-phosphate + D-glucose | cytosol | 2.4.1.8 | Shigella_sonnei_53G__.RAST.CDS.2123 and Shigella_sonnei_53G__.RAST.CDS.2123 | -
alpha,alpha-Trehalose:orthophosphate beta-D-glucosyltransferase | hydrogenphosphate + Trehalose <-> beta D-Glucose 1-phosphate + D-glucose | cytosol | 2.4.1.64 | Shigella_sonnei_53G__.RAST.CDS.2123 and Shigella_sonnei_53G__.RAST.CDS.2123 | -
Amylomaltase (maltotetraose) | Maltose + Maltotetraose -> D-glucose + maltopentaose | cytosol | 2.4.1.25 | Shigella_sonnei_53G__.RAST.CDS.4049 | -
Amylomaltase (maltopentaose) | Maltose + maltopentaose -> D-glucose + Maltohexaose | cytosol | 2.4.1.25 | Shigella_sonnei_53G__.RAST.CDS.4049 | -
Amylomaltase (maltohexaose) | Maltose + Maltohexaose -> D-glucose + maltoheptaose | cytosol | 2.4.1.25 | Shigella_sonnei_53G__.RAST.CDS.4049 | -
Maltodextrin phosphorylase (maltoheptaose) | maltoheptaose + hydrogenphosphate <-> D-Glucose 1-phosphate + Maltohexaose | cytosol | 2.4.1.1 | Shigella_sonnei_53G__.RAST.CDS.4050 | -
Maltodextrin phosphorylase (maltopentaose) | maltopentaose + hydrogenphosphate <-> D-Glucose 1-phosphate + Maltotetraose | cytosol | 2.4.1.1 | Shigella_sonnei_53G__.RAST.CDS.4050 | -
Maltodextrin phosphorylase (maltohexaose) | Maltohexaose + hydrogenphosphate <-> D-Glucose 1-phosphate + maltopentaose | cytosol | 2.4.1.1 | Shigella_sonnei_53G__.RAST.CDS.4050 | -
1,4-beta-D-Glucan glucohydrolase, reversible | cellobiose + Water <-> 2 beta D-glucose | cytosol | 3.2.1.21 | Shigella_sonnei_53G__.RAST.CDS.2522 | -
beta-fructofuranosidase | Water + Sucrose 6-phosphate -> D-Fructose + D-Glucose 6-phosphate | cytosol | 3.2.1.26 | - | -
alpha,alpha-trehalose-phosphate synthase (UDP-forming) | D-Glucose 6-phosphate + UDPglucose -> proton + alpha,alpha-Trehalose 6-phosphate + UDP | cytosol | 2.4.1.15 | Shigella_sonnei_53G__.RAST.CDS.1285 | -
trehalose-6-phosphate hydrolase | Water + alpha,alpha-Trehalose 6-phosphate -> D-Glucose 6-phosphate + D-glucose | cytosol | 3.2.1.93 | Shigella_sonnei_53G__.RAST.CDS.5048 | -
trehalose-phosphatase | Water + alpha,alpha-Trehalose 6-phosphate -> hydrogenphosphate + Trehalose | cytosol | 3.1.3.12 | Shigella_sonnei_53G__.RAST.CDS.1284 | -
Alpha, Alpha-Trehalase | Water + Trehalose -> 2 D-glucose | cytosol | 3.2.1.28 | Shigella_sonnei_53G__.RAST.CDS.4172 | -
glycogen synthase (ADPGlc) | ADP alpha-D-glucoside(2-) -> ADP + Glycogen + proton | cytosol | 2.4.1.21 | Shigella_sonnei_53G__.RAST.CDS.4070 | -
glycogen phosphorylase | Glycogen + hydrogenphosphate -> D-Glucose 1-phosphate | cytosol | - | Shigella_sonnei_53G__.RAST.CDS.4050 or Shigella_sonnei_53G__.RAST.CDS.4069 | -
Alpha-Glucosidase | Water + Maltose -> 2 D-glucose | cytosol | 3.2.1.20 | Shigella_sonnei_53G__.RAST.CDS.858 or Shigella_sonnei_53G__.RAST.CDS.400 | -
maltose-6-phosphate hydrolase | Water + Maltose 6-phosphate -> D-Glucose 6-phosphate + D-glucose | cytosol | 3.2.1.122 | Shigella_sonnei_53G__.RAST.CDS.4215 or Shigella_sonnei_53G__.RAST.CDS.4216 | -
maltose O-acetyltransferase | Acetyl-CoA + Maltose <-> Acetyl-maltose + Coenzyme A | cytosol | 2.3.1.79 | Shigella_sonnei_53G__.RAST.CDS.467 | -
UDPglucose Pyrophosphohydrolase | Water + UDPglucose -> D-Glucose 1-phosphate + 2 proton + UMP | cytosol | 3.6.1.45, 3.6.1.8, 3.6.1.9 | Shigella_sonnei_53G__.RAST.CDS.490 or Shigella_sonnei_53G__.RAST.CDS.5368 | -

Subsystem: Starch and sucrose metabolism